MGYG000313469.gff (ParkinsonLab/ChickenGIT_modeling): 2'-deoxy-alpha-D-ribose 1-phosphate degradation
Organism: an organism or community that the file does not name
6 reactions and 5 genes.

reaction | equation | compartment | EC | gene rule | PMID
rxn00778_c0: D-Ribose 1,5-phosphomutase | Ribose 1-phosphate ⇌ ribose-5-phosphate | cytosol | 5.4.2.7, 2.7.5.6 | MGYG000313469_3_18709_17156 or MGYG000313469_51_6420_7592 | -
rxn00869_c0: butanal:NAD+ oxidoreductase (CoA-acylating) | NAD + CoA + Butanal ⇌ H+ + NADH + Butyryl-CoA | cytosol | 1.2.1.57 | MGYG000313469_40_12112_9533 | -
rxn01986_c0: 2-Deoxy-D-ribose 1-phosphate 1,5-phosphomutase | deoxyribose-1-phosphate ⇌ deoxyribose-5-phosphate | cytosol | 5.4.2.7, 2.7.5.6 | MGYG000313469_51_6420_7592 | -
rxn00784_c0: 2-deoxy-D-ribose-5-phosphate acetaldehyde-lyase (D-glyceraldehyde-3-phosphate-forming) | deoxyribose-5-phosphate ⇌ Acetaldehyde + Glyceraldehyde3-phosphate | cytosol | 4.1.2.4 | MGYG000313469_51_5019_5654 | -
rxn00171_c0: acetaldehyde:NAD+ oxidoreductase (CoA-acetylating) | NAD + CoA + Acetaldehyde ⇌ H+ + Acetyl-CoA + NADH | cytosol | 1.2.1.10 | MGYG000313469_40_12112_9524 | -
rxn15115_c0: D-Ribose 1,5-phosphomutase | Ribose 1-phosphate ⇌ alpha-D-Ribose 5-phosphate | cytosol | 5.4.2.7, 2.7.5.6 | MGYG000313469_3_18709_17156 or MGYG000313469_51_6420_7592 | -

Genes: MGYG000313469_40_12112_9524, MGYG000313469_3_18709_17156, MGYG000313469_51_6420_7592, MGYG000313469_51_5019_5654, MGYG000313469_40_12112_9533